KBase model GCF_001941345.1: Reactions with no subsystem (part 2 of 2)
Organism: Corynebacterium stationis
183 reactions and 162 genes.

reaction | equation | compartment | EC | gene rule | PMID
Poly(glycerol-phosphate) alpha-glucosyltransferase | 45 UDP-glucose + Prenol-45n teichoic acid <=> 45 UDP + Prenol-45n teichoic acid-glucose substituted | cytosol | 2.4.1.52 | CSTAT_RS04695 | -
anteisopentadecanoyl-lipoteichoic acid synthesis (n=24), linked, glucose substituted | 24 UDP-glucose + Anteisopentadecanoyllipoteichoic acid (n=24), linked, unsubstituted <=> 24 UDP + Anteisopentadecanoyllipoteichoic acid (n=24), linked, glucose substituted | cytosol | 2.4.1.52 | CSTAT_RS04695 | -
2-Acetolactate methylmutase | ALCTT <=> 2-Oxo-3-hydroxyisovalerate | cytosol | 5.4.99.3 | ilvC [CSTAT_RS07585] | -
isopentadecanoyl-lipoteichoic acid synthesis (n=24), linked, N-acetylglucosamine substituted | 24 UDP-N-acetylglucosamine + Isopentadecanoyllipoteichoic acid (n=24), linked, unsubstituted <=> 24 UDP + Isopentadecanoyllipoteichoic acid (n=24), linked, N-acetyl-D-glucosamine | cytosol | 2.7.8.- | CSTAT_RS07865 | -
rxn04132 | H2O + 5-Hydroxyisourate => CO2 + H+ + (R)-Allantoin | cytosol | - | - | -
D-mannose-6-phosphate aldose-ketose-isomerase | D-mannose-6-phosphate <=> D-fructose-6-phosphate | cytosol | 5.3.1.8 | manA [CSTAT_RS09940] and CSTAT_RS08615 | -
D-glucose-6-phosphate aldose-ketose-isomerase | D-glucose-6-phosphate <=> D-fructose-6-phosphate | cytosol | 5.3.1.9 | pgi [CSTAT_RS09265] | -
ATP:5-dehydro-2-deoxy-D-gluconate 6-phosphotransferase | ATP + DKH <=> ADP + H+ + DKHP | cytosol | - | iolB [CSTAT_RS03370] and iolC [CSTAT_RS03355] | -
sulphite reductase | 3 H2O + H2S + 3 Oxidizedferredoxin <=> 6 H+ + Sulfite + 3 Reducedferredoxin | cytosol | 1.8.7.1 | CSTAT_RS09970 | -
isoheptadecanoyl-lipoteichoic acid synthesis (n=24), linked, N-acetylglucosamine substituted | 24 UDP-N-acetylglucosamine + Isoheptadecanoyllipoteichoic acid (n=24), linked, unsubstituted <=> 24 UDP + Isoheptadecanoyllipoteichoic acid (n=24), linked, N-acetyl-D-glucosamine | cytosol | 2.7.8.- | CSTAT_RS07865 | -
FACOAL140(ISO) | ATP + CoA + fa1 => PPi + AMP + fa1coa | cytosol | 6.2.1.3 | CSTAT_RS01885 and CSTAT_RS01875 and CSTAT_RS03905 and CSTAT_RS01880 | -
isotetradecanoyl-1-acylglycerol-3-phosphate O-acyltransferase | fa1coa + 1-isotetradecanoyl-sn-glycerol 3-phosphate => CoA + H+ + 1,2-diisotetradecanoyl-sn-glycerol 3-phosphate | cytosol | 2.3.1.51 | CSTAT_RS12080 and CSTAT_RS04705 | -
isotetradecanoyl-phosphatidate cytidylyltransferase | CTP + 1,2-diisotetradecanoyl-sn-glycerol 3-phosphate <=> PPi + H+ + CDP-1,2-diisotetradecanoylglycerol | cytosol | 2.7.7.41 | CSTAT_RS05325 | -
isotetradecanoyl-CDPdiacylglycerol:sn-glycerol-3-phosphate 3-phosphatidyltransferase | Glycerol-3-phosphate + CDP-1,2-diisotetradecanoylglycerol <=> CMP + Diisotetradecanoylphosphatidylglycerophosphate | cytosol | 2.7.8.5 | pgsA [CSTAT_RS05995] and pgsA [CSTAT_RS05560] | -
isotetradecanoyl-lipoteichoic acid synthesis (n=24), linked, glucose substituted | 24 UDP-glucose + Isotetradecanoyllipoteichoic acid (n=24), linked, unsubstituted <=> 24 UDP + Isotetradecanoyllipoteichoic acid (n=24), linked, glucose substituted | cytosol | 2.4.1.52 | CSTAT_RS04695 | -
Glycerone phosphate phosphohydrolase (alkaline optimum) | H2O + Glycerone-phosphate => Phosphate + Glycerone | cytosol | 3.1.3.1, 3.1.3.2 | CSTAT_RS04940 | -
FACOAL170(ISO) | ATP + CoA + fa11 => PPi + AMP + fa11coa | cytosol | 6.2.1.3 | CSTAT_RS03905 and CSTAT_RS01875 and CSTAT_RS01880 and CSTAT_RS01885 | -
isoheptadecanoyl-1-acylglycerol-3-phosphate O-acyltransferase | fa11coa + 1-isoheptadecanoyl-sn-glycerol 3-phosphate => CoA + H+ + 1,2-diisoheptadecanoyl-sn-glycerol 3-phosphate | cytosol | 2.3.1.51 | CSTAT_RS12080 and CSTAT_RS04705 | -
isoheptadecanoyl-phosphatidate cytidylyltransferase | CTP + 1,2-diisoheptadecanoyl-sn-glycerol 3-phosphate <=> PPi + H+ + CDP-1,2-diisoheptadecanoylglycerol | cytosol | 2.7.7.41 | CSTAT_RS05325 | -
isoheptadecanoyl-CDPdiacylglycerol:sn-glycerol-3-phosphate 3-phosphatidyltransferase | Glycerol-3-phosphate + CDP-1,2-diisoheptadecanoylglycerol <=> CMP + Diisoheptadecanoylphosphatidylglycerophosphate | cytosol | 2.7.8.5 | pgsA [CSTAT_RS05995] and pgsA [CSTAT_RS05560] | -
isoheptadecanoyl-Phosphatidylglycerophosphate phosphohydrolase | H2O + Diisoheptadecanoylphosphatidylglycerophosphate => Phosphate + H+ + Diisoheptadecanoylphosphatidylglycerol | cytosol | 3.1.3.27 | - | -
isoheptadecanoyl-CDPdiacylglycerol-serine O-phosphatidyltransferase | L-Serine + CDP-1,2-diisoheptadecanoylglycerol => CMP + 2 H+ + Diisoheptadecanoylphosphatidylserine | cytosol | 2.7.8.8 | - | -
isoheptadecanoyl-phosphatidylserine decarboxylase | 2 H+ + Diisoheptadecanoylphosphatidylserine => CO2 + Diisoheptadecanoylphosphatidylethanolamine | cytosol | 4.1.1.65 | - | -
isoheptadecanoyl-glycerol-3-phosphate O-acyltransferase | Glycerol-3-phosphate + fa11coa => CoA + 1-isoheptadecanoyl-sn-glycerol 3-phosphate | cytosol | 2.3.1.15 | - | -
isohexadecanoyl-lipoteichoic acid synthesis (n=24), linked, glucose substituted | 24 UDP-glucose + Isohexadecanoyllipoteichoic acid (n=24), linked, unsubstituted <=> 24 UDP + Isohexadecanoyllipoteichoic acid (n=24), linked, glucose substituted | cytosol | 2.4.1.52 | CSTAT_RS04695 | -
isoheptadecanoyl-lipoteichoic acid synthesis (n=24), linked, glucose substituted | 24 UDP-glucose + Isoheptadecanoyllipoteichoic acid (n=24), linked, unsubstituted <=> 24 UDP + Isoheptadecanoyllipoteichoic acid (n=24), linked, glucose substituted | cytosol | 2.4.1.52 | CSTAT_RS04695 | -
stearoyl-lipoteichoic acid synthesis (n=24), linked, N-acetylglucosamine substituted | 24 UDP-N-acetylglucosamine + Stearoyllipoteichoic acid (n=24), linked, unsubstituted <=> 24 UDP + Stearoyllipoteichoic acid (n=24), linked, N-acetyl-D-glucosamine | cytosol | 2.7.8.- | CSTAT_RS07865 | -
FACOAL150(ISO) | ATP + CoA + fa3 => PPi + AMP + fa3coa | cytosol | 6.2.1.3 | CSTAT_RS03905 and CSTAT_RS01885 and CSTAT_RS01875 and CSTAT_RS01880 | -
isopentadecanoyl-1-acylglycerol-3-phosphate O-acyltransferase | fa3coa + 1-isopentadecanoyl-sn-glycerol 3-phosphate => CoA + H+ + 1,2-diisopentadecanoyl-sn-glycerol 3-phosphate | cytosol | 2.3.1.51 | CSTAT_RS12080 and CSTAT_RS04705 | -
isopentadecanoyl-phosphatidate cytidylyltransferase | CTP + 1,2-diisopentadecanoyl-sn-glycerol 3-phosphate <=> PPi + H+ + CDP-1,2-diisopentadecanoylglycerol | cytosol | 2.7.7.41 | CSTAT_RS05325 | -
isopentadecanoyl-CDPdiacylglycerol:sn-glycerol-3-phosphate 3-phosphatidyltransferase | Glycerol-3-phosphate + CDP-1,2-diisopentadecanoylglycerol <=> CMP + Diisopentadecanoylphosphatidylglycerophosphate | cytosol | 2.7.8.5 | pgsA [CSTAT_RS05995] and pgsA [CSTAT_RS05560] | -
Dihydrolipoamide:NAD+ oxidoreductase | NAD + Dihydrolipoamide <=> NADH + H+ + Lipoamide | cytosol | 1.8.1.4 | CSTAT_RS03010 and lpdA [CSTAT_RS01770] | -
isohexadecanoyl-lipoteichoic acid synthesis (n=24), linked, N-acetylglucosamine substituted | 24 UDP-N-acetylglucosamine + Isohexadecanoyllipoteichoic acid (n=24), linked, unsubstituted <=> 24 UDP + Isohexadecanoyllipoteichoic acid (n=24), linked, N-acetyl-D-glucosamine | cytosol | 2.7.8.- | CSTAT_RS07865 | -
myristoyl-1-acylglycerol-3-phosphate O-acyltransferase | H+ + Myristoyl-CoA + 1-tetradecanoyl-sn-glycerol 3-phosphate => CoA + 1,2-ditetradecanoyl-sn-glycerol 3-phosphate | cytosol | 2.3.1.51 | CSTAT_RS12080 and CSTAT_RS04705 | -
6-methyl-3-oxo-heptanoyl-ACP:NADP+ oxidoreductase | NADPH + H+ + 6-methyl-3-oxo-heptanoyl-ACP <=> NADP + 6-methyl-3-hydroxy-heptanoyl-ACP | cytosol | 1.1.1.0 | CSTAT_RS09105 and CSTAT_RS09100 | -
1,4-alpha-glucan-branching enzyme | Phosphate + Glycogen <=> Glucose-1-phosphate + glycogen(n-1) | cytosol | - | CSTAT_RS05080 | -
rxn04133 | H2O + 5-Hydroxyisourate => CO2 + H+ + Allantoin | cytosol | - | - | -
Acetamide amidohydrolase | H2O + Acetamide => NH3 + Acetate | cytosol | 3.5.1.4 | CSTAT_RS11675 | -
stearoyl-lipoteichoic acid synthesis (n=24), linked, glucose substituted | 24 UDP-glucose + Stearoyllipoteichoic acid (n=24), linked, unsubstituted <=> 24 UDP + Stearoyllipoteichoic acid (n=24), linked, glucose substituted | cytosol | 2.4.1.52 | CSTAT_RS04695 | -
myristoyl-lipoteichoic acid synthesis (n=24), linked, N-acetylglucosamine substituted | 24 UDP-N-acetylglucosamine + Myristoyllipoteichoic acid (n=24), linked, unsubstituted <=> 24 UDP + Myristoyllipoteichoic acid (n=24), linked, N-acetyl-D-glucosamine | cytosol | 2.7.8.- | CSTAT_RS07865 | -
protein-dithiol:NADP+ oxidoreductase | NADP + Protein dithiol <=> NADPH + H+ + Protein disulfide | cytosol | 1.8.1.8 | CSTAT_RS04710 and CSTAT_RS09115 and CSTAT_RS12410 and CSTAT_RS05350 and CSTAT_RS08985 and CSTAT_RS12875 and CSTAT_RS08310 | -
Cystathionine L-homocysteine-lyase (deaminating) | H2O + Cystathionine => NH3 + Pyruvate + Homocysteine | cytosol | 4.4.1.8 | CSTAT_RS03865 | -
2-Acetolactate pyruvate-lyase (carboxylating) | TPP + ALCTT <=> Pyruvate + 2-Hydroxyethyl-ThPP | cytosol | 2.2.1.6 | CSTAT_RS07595 and ilvN [CSTAT_RS07590] | -
(S)-2-Aceto-2-hydroxybutanoate pyruvate-lyase (carboxylating) | 2-Oxobutyrate + 2-Hydroxyethyl-ThPP <=> TPP + 2-Aceto-2-hydroxybutanoate | cytosol | 2.2.1.6 | CSTAT_RS07595 and ilvN [CSTAT_RS07590] | -
12-methyl-3-oxo-tridecanoyl-ACP:NADP+ oxidoreductase | NADPH + H+ + 12-methyl-3-oxo-tridecanoyl-ACP <=> NADP + 12-methyl-3-hydroxy-tridecanoyl-ACP | cytosol | 1.1.1.0 | CSTAT_RS09105 and CSTAT_RS09100 | -
isotetradecanoyl-lipoteichoic acid synthesis (n=24), linked, N-acetylglucosamine substituted | 24 UDP-N-acetylglucosamine + Isotetradecanoyllipoteichoic acid (n=24), linked, unsubstituted <=> 24 UDP + Isotetradecanoyllipoteichoic acid (n=24), linked, N-acetyl-D-glucosamine | cytosol | 2.7.8.- | CSTAT_RS07865 | -
palmitoyl-1-acylglycerol-3-phosphate O-acyltransferase | Palmitoyl-CoA + 1-hexadecanoyl-sn-glycerol 3-phosphate => CoA + 1,2-dihexadecanoyl-sn-glycerol 3-phosphate | cytosol | 2.3.1.51 | CSTAT_RS12080 and CSTAT_RS04705 | -
Adenosine 3',5'-bisphosphate 3'-phosphohydrolase | H2O + Adenosine 3-5-bisphosphate => Phosphate + AMP | cytosol | 3.1.3.7 | - | -
(3R)-3-Hydroxypalmitoyl-[acyl-carrier-protein] hydro-lyase | H2O + Tetradecenoyl-ACP => HMA | cytosol | - | - | -
2-octaprenyl-6-methoxyphenol hydroxylase | O2 + 2-Octaprenyl-6-methoxyphenol => H2O + 2-Octaprenyl-6-methoxy-1,4-benzoquinone | cytosol | - | - | -
2-octaprenylphenol hydroxylase | O2 + 2 2-Octaprenylphenol => 2 2-Octaprenyl-6-hydroxyphenol | cytosol | - | - | -
13-methyl-3-oxo-tetra-decanoyl-ACP:NADP+ oxidoreductase | NADPH + H+ + 13-methyl-3-oxo-tetra-decanoyl-ACP <=> NADP + 13-methyl-3-hydroxy-tetra-decanoyl-ACP | cytosol | 1.1.1.0 | CSTAT_RS09105 and CSTAT_RS09100 | -
13-methyl-3-hydroxy-tetra-decanoyl-ACP hydro-lyase | 13-methyl-3-hydroxy-tetra-decanoyl-ACP => H2O + 13-methyl-trans-tetra-dec-2-enoyl-ACP | cytosol | 4.2.1.0 | - | -
13-methyl-trans-tetra-dec-2-enoyl-ACP:NADP+ oxidoreductase (A-specific) | NADPH + H+ + 13-methyl-trans-tetra-dec-2-enoyl-ACP => NADP + 13-methyl-tetra-decanoyl-ACP | cytosol | 1.3.1.0 | - | -
13-methyl-tetra-decanoyl-ACP:malonyl-[acyl-carrier-protein] C-acyltransferase (decarboxylating) | Malonyl-acyl-carrierprotein- + 13-methyl-tetra-decanoyl-ACP => CO2 + ACP + 15-methyl-3-oxo-hexa-decanoyl-ACP | cytosol | 2.3.1.0 | - | -
2-methylbutanoyl-CoA:[acyl-carrier-protein] transferase | 2-Methylbutyryl-CoA + ACP => CoA + H+ + 2-methylbutyryl-ACP | cytosol | 2.3.1.0 | - | -
4-methyl-3-oxo-hexanoyl-ACP:malonyl-[acyl-carrier-protein] C-acyltransferase (decarboxylating) | Malonyl-acyl-carrierprotein- + 2-methylbutyryl-ACP => CO2 + ACP + 4-methyl-3-oxo-hexanoyl-ACP | cytosol | 2.3.1.0 | - | -
3-methylbutanoyl-CoA:[acyl-carrier-protein] transferase | Isovaleryl-CoA + ACP => CoA + H+ + isovaleryl-ACP | cytosol | 2.3.1.0 | - | -
3-methylbutanoyl-ACP:malonyl-[acyl-carrier-protein] C-acyltransferase (decarboxylating) | Malonyl-acyl-carrierprotein- + isovaleryl-ACP => CO2 + ACP + 5-methyl-3-oxo-hexanoyl-ACP | cytosol | 2.3.1.0 | - | -
5-methyl-3-oxo-hexanoyl-ACP:NADP+ oxidoreductase | NADPH + H+ + 5-methyl-3-oxo-hexanoyl-ACP <=> NADP + 5-methyl-3-hydroxy-hexanoyl-ACP | cytosol | 1.1.1.0 | CSTAT_RS09105 and CSTAT_RS09100 | -
5-methyl-3-hydroxy-hexanoyl-ACP hydro-lyase | 5-methyl-3-hydroxy-hexanoyl-ACP => H2O + 5-methyl-trans-hex-2-enoyl-ACP | cytosol | 4.2.1.0 | - | -
5-methyl-trans-hex-2-enoyl-ACP:NAD+ oxidoreductase (A-specific) | NADH + H+ + 5-methyl-trans-hex-2-enoyl-ACP => NAD + 5-methyl-hexanoyl-ACP | cytosol | 1.3.1.0 | - | -
5-methyl-hexanoyl-ACP:malonyl-[acyl-carrier-protein] C-acyltransferase (decarboxylating) | Malonyl-acyl-carrierprotein- + 5-methyl-hexanoyl-ACP => CO2 + ACP + 7-methyl-3-oxo-octanoyl-ACP | cytosol | 2.3.1.0 | - | -
7-methyl-3-oxo-octanoyl-ACP:NADP+ oxidoreductase | NADPH + H+ + 7-methyl-3-oxo-octanoyl-ACP <=> NADP + 7-methyl-3-hydroxy-octanoyl-ACP | cytosol | 1.1.1.0 | CSTAT_RS09105 and CSTAT_RS09100 | -
7-methyl-3-hydroxy-octanoyl-ACP hydro-lyase | 7-methyl-3-hydroxy-octanoyl-ACP => H2O + 7-methyl-trans-oct-2-enoyl-ACP | cytosol | 4.2.1.0 | - | -
7-methyl-trans-oct-2-enoyl-ACP:NAD+ oxidoreductase (A-specific) | NADH + H+ + 7-methyl-trans-oct-2-enoyl-ACP => NAD + 7-methyl-octanoyl-ACP | cytosol | 1.3.1.0 | - | -
7-methyl-octanoyl-ACP:malonyl-[acyl-carrier-protein] C-acyltransferase (decarboxylating) | Malonyl-acyl-carrierprotein- + 7-methyl-octanoyl-ACP => CO2 + ACP + 9-methyl-3-oxo-decanoyl-ACP | cytosol | 2.3.1.0 | - | -
9-methyl-3-oxo-decanoyl-ACP:NADP+ oxidoreductase | NADPH + H+ + 9-methyl-3-oxo-decanoyl-ACP <=> NADP + 9-methyl-3-hydroxy-decanoyl-ACP | cytosol | 1.1.1.0 | CSTAT_RS09105 and CSTAT_RS09100 | -
9-methyl-3-hydroxy-decanoyl-ACP hydro-lyase | 9-methyl-3-hydroxy-decanoyl-ACP => H2O + 9-methyl-trans-dec-2-enoyl-ACP | cytosol | 4.2.1.0 | - | -
9-methyl-trans-dec-2-enoyl-ACP:NADP+ oxidoreductase (A-specific) | NADPH + H+ + 9-methyl-trans-dec-2-enoyl-ACP => NADP + 9-methyl-decanoyl-ACP | cytosol | 1.3.1.0 | - | -
9-methyl-decanoyl-ACP:malonyl-[acyl-carrier-protein] C-acyltransferase (decarboxylating) | Malonyl-acyl-carrierprotein- + 9-methyl-decanoyl-ACP => CO2 + ACP + 11-methyl-3-oxo-dodecanoyl-ACP | cytosol | 2.3.1.0 | - | -
11-methyl-3-oxo-dodecanoyl-ACP:NADP+ oxidoreductase | NADPH + H+ + 11-methyl-3-oxo-dodecanoyl-ACP <=> NADP + 11-methyl-3-hydroxy-dodecanoyl-ACP | cytosol | 1.1.1.0 | CSTAT_RS09105 and CSTAT_RS09100 | -
11-methyl-3-hydroxy-dodecanoyl-ACP hydro-lyase | 11-methyl-3-hydroxy-dodecanoyl-ACP => H2O + 11-methyl-trans-dodec-2-enoyl-ACP | cytosol | 4.2.1.0 | - | -
11-methyl-trans-dodec-2-enoyl-ACP:NADP+ oxidoreductase (A-specific) | NADPH + H+ + 11-methyl-trans-dodec-2-enoyl-ACP => NADP + 11-methyl-dodecanoyl-ACP | cytosol | 1.3.1.0 | - | -
11-methyl-dodecanoyl-ACP:malonyl-[acyl-carrier-protein] C-acyltransferase (decarboxylating) | Malonyl-acyl-carrierprotein- + 11-methyl-dodecanoyl-ACP => CO2 + ACP + 13-methyl-3-oxo-tetra-decanoyl-ACP | cytosol | 2.3.1.0 | - | -
4-methyl-3-oxo-hexanoyl-ACP:NADP+ oxidoreductase | NADPH + H+ + 4-methyl-3-oxo-hexanoyl-ACP <=> NADP + 4-methyl-3-hydroxy-hexanoyl-ACP | cytosol | 1.1.1.0 | CSTAT_RS09105 and CSTAT_RS09100 | -
4-methyl-3-hydroxy-hexanoyl-ACP hydro-lyase | 4-methyl-3-hydroxy-hexanoyl-ACP => H2O + 4-methyl-trans-hex-2-enoyl-ACP | cytosol | 4.2.1.0 | - | -
4-methyl-trans-hex-2-enoyl-ACP:NADP+ oxidoreductase (A-specific) | NADPH + H+ + 4-methyl-trans-hex-2-enoyl-ACP => NADP + 4-methyl-hexanoyl-ACP | cytosol | 1.3.1.0 | - | -
4-methyl-hexanoyl-ACP:malonyl-[acyl-carrier-protein] C-acyltransferase (decarboxylating) | Malonyl-acyl-carrierprotein- + 4-methyl-hexanoyl-ACP => CO2 + ACP + 6-methyl-3-oxo-octanoyl-ACP | cytosol | 2.3.1.0 | - | -
6-methyl-3-oxo-octanoyl-ACP:NADP+ oxidoreductase | NADPH + H+ + 6-methyl-3-oxo-octanoyl-ACP <=> NADP + 6-methyl-3-hydroxy-octanoyl-ACP | cytosol | 1.1.1.0 | CSTAT_RS09105 and CSTAT_RS09100 | -
6-methyl-3-hydroxy-octanoyl-ACP hydro-lyase | 6-methyl-3-hydroxy-octanoyl-ACP => H2O + 6-methyl-trans-oct-2-enoyl-ACP | cytosol | 4.2.1.0 | - | -
6-methyl-trans-oct-2-enoyl-ACP:NAD+ oxidoreductase (A-specific) | NADH + H+ + 6-methyl-trans-oct-2-enoyl-ACP => NAD + 6-methyl-octanoyl-ACP | cytosol | 1.3.1.0 | - | -
6-methyl-octanoyl-ACP:malonyl-[acyl-carrier-protein] C-acyltransferase (decarboxylating) | Malonyl-acyl-carrierprotein- + 6-methyl-octanoyl-ACP => CO2 + ACP + 8-methyl-3-oxo-decanoyl-ACP | cytosol | 2.3.1.0 | - | -
8-methyl-3-oxo-decanoyl-ACP:NADP+ oxidoreductase | NADPH + H+ + 8-methyl-3-oxo-decanoyl-ACP <=> NADP + 8-methyl-3-hydroxy-decanoyl-ACP | cytosol | 1.1.1.0 | CSTAT_RS09105 and CSTAT_RS09100 | -
8-methyl-3-hydroxy-decanoyl-ACP hydro-lyase | 8-methyl-3-hydroxy-decanoyl-ACP => H2O + 8-methyl-trans-dec-2-enoyl-ACP | cytosol | 4.2.1.0 | - | -
8-methyl-trans-dec-2-enoyl-ACP:NAD+ oxidoreductase (A-specific) | NADH + H+ + 8-methyl-trans-dec-2-enoyl-ACP => NAD + 8-methyl-decanoyl-ACP | cytosol | 1.3.1.0 | - | -
8-methyl-decanoyl-ACP:malonyl-[acyl-carrier-protein] C-acyltransferase (decarboxylating) | Malonyl-acyl-carrierprotein- + 8-methyl-decanoyl-ACP => CO2 + ACP + 10-methyl-3-oxo-dodecanoyl-ACP | cytosol | 2.3.1.0 | - | -
10-methyl-3-oxo-dodecanoyl-ACP:NADP+ oxidoreductase | NADPH + H+ + 10-methyl-3-oxo-dodecanoyl-ACP <=> NADP + 10-methyl-3-hydroxy-dodecanoyl-ACP | cytosol | 1.1.1.0 | CSTAT_RS09105 and CSTAT_RS09100 | -
10-methyl-3-hydroxy-dodecanoyl-ACP hydro-lyase | 10-methyl-3-hydroxy-dodecanoyl-ACP => H2O + 10-methyl-trans-dodec-2-enoyl-ACP | cytosol | 4.2.1.0 | - | -
10-methyl-trans-dodec-2-enoyl-ACP:NAD+ oxidoreductase (A-specific) | NADH + H+ + 10-methyl-trans-dodec-2-enoyl-ACP => NAD + 10-methyl-dodecanoyl-ACP | cytosol | 1.3.1.0 | - | -
10-methyl-dodecanoyl-ACP:malonyl-[acyl-carrier-protein] C-acyltransferase (decarboxylating) | Malonyl-acyl-carrierprotein- + 10-methyl-dodecanoyl-ACP => CO2 + ACP + 12-methyl-3-oxo-tetra-decanoyl-ACP | cytosol | 2.3.1.0 | - | -
12-methyl-3-oxo-tetra-decanoyl-ACP:NADP+ oxidoreductase | NADPH + H+ + 12-methyl-3-oxo-tetra-decanoyl-ACP <=> NADP + 12-methyl-3-hydroxy-tetra-decanoyl-ACP | cytosol | 1.1.1.0 | CSTAT_RS09105 and CSTAT_RS09100 | -
12-methyl-3-hydroxy-tetra-decanoyl-ACP hydro-lyase | 12-methyl-3-hydroxy-tetra-decanoyl-ACP => H2O + 12-methyl-trans-tetra-dec-2-enoyl-ACP | cytosol | 4.2.1.0 | - | -
12-methyl-trans-tetra-dec-2-enoyl-ACP:NADP+ oxidoreductase (A-specific) | NADPH + H+ + 12-methyl-trans-tetra-dec-2-enoyl-ACP => NADP + 12-methyl-tetra-decanoyl-ACP | cytosol | 1.3.1.0 | - | -
12-methyl-tetra-decanoyl-ACP:malonyl-[acyl-carrier-protein] C-acyltransferase (decarboxylating) | Malonyl-acyl-carrierprotein- + 12-methyl-tetra-decanoyl-ACP => CO2 + ACP + 14-methyl-3-oxo-hexa-decanoyl-ACP | cytosol | 2.3.1.0 | - | -
14-methyl-3-oxo-hexa-decanoyl-ACP:NADP+ oxidoreductase | NADPH + H+ + 14-methyl-3-oxo-hexa-decanoyl-ACP <=> NADP + 14-methyl-3-hydroxy-hexa-decanoyl-ACP | cytosol | 1.1.1.0 | CSTAT_RS09105 and CSTAT_RS09100 | -
14-methyl-3-hydroxy-hexa-decanoyl-ACP hydro-lyase | 14-methyl-3-hydroxy-hexa-decanoyl-ACP => H2O + 14-methyl-trans-hexa-dec-2-enoyl-ACP | cytosol | 4.2.1.0 | - | -
14-methyl-trans-hexa-dec-2-enoyl-ACP:NAD+ oxidoreductase (A-specific) | NADH + H+ + 14-methyl-trans-hexa-dec-2-enoyl-ACP => NAD + 14-methyl-hexa-decanoyl-ACP | cytosol | 1.3.1.0 | - | -
14-methyl-hexa-decanoyl-ACP:[acyl-carrier-protein] transferase | CoA + 2 H+ + 14-methyl-hexa-decanoyl-ACP => fa12coa + ACP | cytosol | 2.3.1.0 | - | -
15-methyl-3-oxo-hexa-decanoyl-ACP:NADP+ oxidoreductase | NADPH + H+ + 15-methyl-3-oxo-hexa-decanoyl-ACP <=> NADP + 15-methyl-3-hydroxy-hexa-decanoyl-ACP | cytosol | 1.1.1.0 | CSTAT_RS09105 and CSTAT_RS09100 | -
15-methyl-3-hydroxy-hexa-decanoyl-ACP hydro-lyase | 15-methyl-3-hydroxy-hexa-decanoyl-ACP => H2O + 15-methyl-trans-hexa-dec-2-enoyl-ACP | cytosol | 4.2.1.0 | - | -
15-methyl-trans-hexa-dec-2-enoyl-ACP:NAD+ oxidoreductase (A-specific) | NADH + H+ + 15-methyl-trans-hexa-dec-2-enoyl-ACP => NAD + 15-methyl-hexa-decanoyl-ACP | cytosol | 1.3.1.0 | - | -
15-methyl-hexa-decanoyl-ACP:[acyl-carrier-protein] transferase | CoA + 2 H+ + 15-methyl-hexa-decanoyl-ACP => fa11coa + ACP | cytosol | 2.3.1.0 | - | -
peptide-methionine:thioredoxin-disulfide S-oxidoreductase | H2O + trdox + Peptide-L-methionine <=> trdrd + Peptide-L-methionine (R)-S-oxide | cytosol | 1.8.4.12 | msrB [CSTAT_RS05925] | -
hydrogen peroxide reductase (thioredoxin) | H2O2 + trdrd => 2 H2O + trdox | cytosol | 1.11.1.- | trxA [CSTAT_RS12340] and trxA [CSTAT_RS12945] | -